A KEGG organism pathway
Organism: Aeromonas sp. CU5 (Prokaryotes > Bacteria > other Gammaproteobacteria > Aeromonas) (part 3 of 3)
Projected from a reference pathway through KEGG orthologs, so not all of it need apply to this organism.

Further reactions:
  Phosphatidate <=> 1-Acyl-sn-glycerol 3-phosphate. Phosphatidate + CoA <=> 1-Acyl-sn-glycerol 3-phosphate + Acyl-CoA (R02241, EC 2.3.1.51). Catalysed by 1-acyl-sn-glycerol-3-phosphate acyltransferase: CK911_13960.
  1,2-Diacyl-sn-glycerol <=> Phosphatidate. ATP + 1,2-Diacyl-sn-glycerol <=> ADP + Phosphatidate (R02240, EC 2.7.1.107). Catalysed by diacylglycerol kinase (ATP): CK911_01005, CK911_09685.
  Links Triacylglycerol and 1,2-Diacyl-sn-glycerol. Triacylglycerol + CoA <=> 1,2-Diacyl-sn-glycerol + Acyl-CoA (R02251, EC 2.3.1.20). Catalysed by wax synthase / diacylglycerol O-acyltransferase: CK911_06695.
  ADP <=> ATP. ATP + NDP <=> ADP + Nucleoside triphosphate (R00331, EC 2.7.4.6). Catalysed by nucleoside-diphosphate kinase: CK911_08990.
  L-Glutamate 5-semialdehyde <=> L-Glutamyl 5-phosphate. L-Glutamate 5-semialdehyde + Orthophosphate + NADP+ <=> L-Glutamyl 5-phosphate + NADPH + H+ (R03313, EC 1.2.1.41). Catalysed by glutamate-5-semialdehyde dehydrogenase: CK911_20905.
  N-Acetyl-L-glutamate 5-semialdehyde <=> N-Acetyl-L-glutamate 5-phosphate. N-Acetyl-L-glutamate 5-semialdehyde + Orthophosphate + NADP+ <=> N-Acetyl-L-glutamate 5-phosphate + NADPH + H+ (R03443, EC 1.2.1.38). Catalysed by N-acetyl-gamma-glutamyl-phosphate reductase: CK911_14630.
  L-Ornithine <=> Putrescine. L-Ornithine <=> Putrescine + CO2 (R00670, EC 4.1.1.17). Catalysed by ornithine decarboxylase: CK911_11325.
  S-Adenosylmethioninamine + Putrescine <=> Spermidine. S-Adenosylmethioninamine + Putrescine <=> 5'-Methylthioadenosine + Spermidine (R01920, EC 2.5.1.16). Catalysed by spermidine synthase: CK911_18125.
  sn-Glycerol 3-phosphate <=> Glycerone phosphate. sn-Glycerol 3-phosphate + NAD+ <=> Glycerone phosphate + NADH + H+ (R00842, EC 1.1.1.94). Catalysed by glycerol-3-phosphate dehydrogenase (NAD(P)+): CK911_18200.
  sn-Glycerol 3-phosphate <=> Glycerone phosphate. sn-Glycerol 3-phosphate + NADP+ <=> Glycerone phosphate + NADPH + H+ (R00844, EC 1.1.1.94). Catalysed by glycerol-3-phosphate dehydrogenase (NAD(P)+): CK911_18200.
  sn-Glycerol 3-phosphate <=> Glycerone phosphate. sn-Glycerol 3-phosphate + FAD <=> Glycerone phosphate + FADH2 (R00848, EC 1.1.5.3). Catalysed by glycerol-3-phosphate dehydrogenase: CK911_09410; glycerol-3-phosphate dehydrogenase subunit C: glpC (CK911_07405).
  sn-Glycerol 3-phosphate <=> 1-Acyl-sn-glycerol 3-phosphate. sn-Glycerol 3-phosphate + Acyl-CoA <=> 1-Acyl-sn-glycerol 3-phosphate + CoA (R00851, EC 2.3.1.15). Catalysed by glycerol-3-phosphate O-acyltransferase: CK911_16560.
  sn-Glycerol 3-phosphate <=> 1-Acyl-sn-glycerol 3-phosphate. Acyl phosphate + sn-Glycerol 3-phosphate <=> 1-Acyl-sn-glycerol 3-phosphate + Orthophosphate (R12241, EC 2.3.1.275). Catalysed by acyl phosphate:glycerol-3-phosphate acyltransferase: CK911_14695.
  D-Ribulose 5-phosphate <=> D-Xylulose 5-phosphate (R01529, EC 5.1.3.1). Catalysed by ribulose-phosphate 3-epimerase: CK911_12025.
  2-Polyprenyl-6-methoxyphenol <=> 2-Polyprenyl-6-methoxy-1,4-benzoquinone. 2-Polyprenyl-6-methoxyphenol + Oxygen <=> 2-Polyprenyl-6-methoxy-1,4-benzoquinone + H2O (R08773, EC 1.14.13.-). Catalysed by 2-octaprenyl-6-methoxyphenol hydroxylase: CK911_04580.
  2-Polyprenyl-6-methoxy-1,4-benzoquinone <=> 2-Polyprenyl-3-methyl-6-methoxy-1,4-benzoquinone. 2-Polyprenyl-6-methoxy-1,4-benzoquinone + S-Adenosyl-L-methionine <=> 2-Polyprenyl-3-methyl-6-methoxy-1,4-benzoquinone + S-Adenosyl-L-homocysteine (R08774). Catalysed by demethylmenaquinone methyltransferase / 2-methoxy-6-polyprenyl-1,4-benzoquinol methylase: CK911_17045.
  2-Polyprenyl-3-methyl-6-methoxy-1,4-benzoquinone <=> 2-Polyprenyl-3-methyl-5-hydroxy-6-methoxy-1,4-benzoquinone. 2-Polyprenyl-3-methyl-6-methoxy-1,4-benzoquinone + Reduced acceptor + Oxygen <=> 2-Polyprenyl-3-methyl-5-hydroxy-6-methoxy-1,4-benzoquinone + Acceptor + H2O (R08775, EC 1.14.13.-). Catalysed by 3-demethoxyubiquinol 3-hydroxylase: ubiF.
  D-Fructose 6-phosphate <=> D-Fructose 1,6-bisphosphate. ATP + D-Fructose 6-phosphate <=> ADP + D-Fructose 1,6-bisphosphate (R00756, EC 2.7.1.11). Catalysed by 6-phosphofructokinase 1: pfkA (CK911_06405).
  D-Fructose 1,6-bisphosphate <=> Glycerone phosphate + D-Glyceraldehyde 3-phosphate (R01068, EC 4.1.2.13). Catalysed by fructose-bisphosphate aldolase, class II: CK911_00040.
  D-Glyceraldehyde 3-phosphate <=> Glycerone phosphate (R01015, EC 5.3.1.1). Catalysed by triosephosphate isomerase (TIM): CK911_00250, CK911_06410.
  D-Glyceraldehyde 3-phosphate <=> 3-Phospho-D-glyceroyl phosphate. D-Glyceraldehyde 3-phosphate + Orthophosphate + NAD+ <=> 3-Phospho-D-glyceroyl phosphate + NADH + H+ (R01061, EC 1.2.1.12). Catalysed by glyceraldehyde 3-phosphate dehydrogenase (phosphorylating): gap (CK911_13425).
  D-Glyceraldehyde 3-phosphate + D-Fructose 6-phosphate <=> D-Erythrose 4-phosphate + D-Xylulose 5-phosphate. D-Fructose 6-phosphate + D-Glyceraldehyde 3-phosphate <=> D-Erythrose 4-phosphate + D-Xylulose 5-phosphate (R01067, EC 2.2.1.1). Catalysed by transketolase: tkt (CK911_11840).
  D-Glyceraldehyde 3-phosphate + Sedoheptulose 7-phosphate <=> D-Xylulose 5-phosphate + D-Ribose 5-phosphate. Sedoheptulose 7-phosphate + D-Glyceraldehyde 3-phosphate <=> D-Ribose 5-phosphate + D-Xylulose 5-phosphate (R01641, EC 2.2.1.1). Catalysed by transketolase: tkt.
  D-Ribose 5-phosphate <=> 5-Phospho-alpha-D-ribose 1-diphosphate. ATP + D-Ribose 5-phosphate <=> AMP + 5-Phospho-alpha-D-ribose 1-diphosphate (R01049, EC 2.7.6.1). Catalysed by ribose-phosphate pyrophosphokinase: CK911_11590.
  D-Glyceraldehyde 3-phosphate + Sedoheptulose 7-phosphate <=> D-Erythrose 4-phosphate + D-Fructose 6-phosphate. Sedoheptulose 7-phosphate + D-Glyceraldehyde 3-phosphate <=> D-Erythrose 4-phosphate + D-Fructose 6-phosphate (R08575, EC 2.2.1.2). Catalysed by transaldolase: tal (CK911_11525).
  D-Fructose 6-phosphate <=> D-Fructose 1,6-bisphosphate. D-Fructose 1,6-bisphosphate + H2O <=> D-Fructose 6-phosphate + Orthophosphate (R00762, EC 3.1.3.11). Catalysed by fructose-1,6-bisphosphatase II: glpX (CK911_18915); fructose-1,6-bisphosphatase I: CK911_08170.
  L-2-Aminoadipate <=> 2-Oxoadipate. L-2-Aminoadipate + 2-Oxoglutarate <=> 2-Oxoadipate + L-Glutamate (R01939, EC 2.6.1.39). Catalysed by 2-aminoadipate transaminase: CK911_12745.
  2-Oxoadipate <=> Glutaryl-CoA. 2-Oxoadipate + CoA + NAD+ <=> Glutaryl-CoA + CO2 + NADH + H+ (R01933, EC 1.2.1.-). Catalysed by dihydrolipoyl dehydrogenase: lpdA; 2-oxoglutarate dehydrogenase E2 component (dihydrolipoamide succinyltransferase): CK911_05810.
  Indole <=> L-Tryptophan. L-Serine + Indole <=> L-Tryptophan + H2O (R00674, EC 4.2.1.20). Catalysed by tryptophan synthase alpha chain: CK911_02275; tryptophan synthase beta chain: trpB.
  L-Arginine <=> L-Citrulline. L-Arginine + H2O <=> L-Citrulline + Ammonia (R00552, EC 3.5.3.6). Catalysed by arginine deiminase: arcA (CK911_16065).
  L-Arginine <=> Agmatine. L-Arginine <=> Agmatine + CO2 (R00566, EC 4.1.1.19). Catalysed by arginine decarboxylase: CK911_02935.
  Agmatine <=> N-Carbamoylputrescine. Agmatine + H2O <=> N-Carbamoylputrescine + Ammonia (R01416, EC 3.5.3.12). Catalysed by agmatine deiminase: aguA (CK911_12935), CK911_19190, CK911_19205.
  Prephenate <=> 3-(4-Hydroxyphenyl)pyruvate. Prephenate + NAD+ <=> 3-(4-Hydroxyphenyl)pyruvate + CO2 + NADH + H+ (R01728, EC 1.3.1.12). Catalysed by chorismate mutase / prephenate dehydrogenase: tyrA.
  Isocitrate <=> 2-Oxoglutarate. Isocitrate + NAD+ <=> 2-Oxoglutarate + CO2 + NADH + H+ (R00709, EC 1.1.1.41). Catalysed by isocitrate dehydrogenase (NAD+): CK911_01620.
  Isocitrate <=> Oxalosuccinate. Isocitrate + NADP+ <=> Oxalosuccinate + NADPH + H+ (R01899, EC 1.1.1.42). Catalysed by isocitrate dehydrogenase: CK911_03920.
  Oxalosuccinate <=> 2-Oxoglutarate. Oxalosuccinate <=> 2-Oxoglutarate + CO2 (R00268, EC 1.1.1.42). Catalysed by isocitrate dehydrogenase: CK911_03920.
  (S)-Malate <=> Fumarate. (S)-Malate <=> Fumarate + H2O (R01082, EC 4.2.1.2). Catalysed by fumarate hydratase, class I: CK911_06000.
  D-Glucose 1-phosphate <=> alpha-D-Glucose 6-phosphate (R00959, EC 5.4.2.2). Catalysed by phosphoglucomutase: CK911_09895.
  alpha-D-Glucose 6-phosphate <=> beta-D-Glucose 6-phosphate (R02739, EC 5.1.3.15, 5.3.1.9). Catalysed by glucose-6-phosphate 1-epimerase: CK911_13420; glucose-6-phosphate isomerase: CK911_16695.
  alpha-D-Glucose 6-phosphate <=> beta-D-Fructose 6-phosphate (R02740, EC 5.3.1.9). Catalysed by glucose-6-phosphate isomerase: CK911_16695.
  alpha-D-Glucose 6-phosphate <=> D-Fructose 6-phosphate (R13199, EC 5.3.1.9). Catalysed by glucose-6-phosphate isomerase: CK911_16695.
  D-Glucose 1-phosphate <=> D-Glucose 6-phosphate (R08639, EC 5.4.2.2). Catalysed by phosphoglucomutase: CK911_09895.
  D-Glucose 6-phosphate <=> D-Glucose. ATP + D-Glucose <=> ADP + D-Glucose 6-phosphate (R00299, EC 2.7.1.2). Catalysed by glucokinase: CK911_10815.
  D-Gluconic acid <=> 6-Phospho-D-gluconate. ATP + D-Gluconic acid <=> ADP + 6-Phospho-D-gluconate (R01737, EC 2.7.1.12). Catalysed by gluconokinase: idnK (CK911_18155).
  D-Glucose 6-phosphate <=> D-Fructose 6-phosphate (R00771, EC 5.3.1.9). Catalysed by glucose-6-phosphate isomerase: CK911_16695.
  1D-myo-Inositol 3-phosphate <=> myo-Inositol. 1D-myo-Inositol 3-phosphate + H2O <=> myo-Inositol + Orthophosphate (R01187, EC 3.1.3.25). Catalysed by myo-inositol-1(or 4)-monophosphatase: CK911_04545.
  Starch <=> D-Glucose 1-phosphate. Starch + Orthophosphate <=> Amylose + D-Glucose 1-phosphate (R02111, EC 2.4.1.1). Catalysed by glycogen phosphorylase: CK911_08320; 4-alpha-glucanotransferase: CK911_13430; pullulanase: CK911_19650.
  Starch <=> Maltose + Dextrin. Starch <=> Dextrin + Maltose (R02112, EC 3.2.1.1, 3.2.1.133). Catalysed by alpha-amylase: CK911_07125, CK911_11695; cyclomaltodextrinase / maltogenic alpha-amylase / neopullulanase: CK911_14295.
  Maltodextrin <=> Maltose. Maltodextrin + H2O <=> Maltose (R11262, EC 3.2.1.1, 3.2.1.133). Catalysed by alpha-amylase: CK911_07125, CK911_11695; cyclomaltodextrinase / maltogenic alpha-amylase / neopullulanase: CK911_14295.
  L-Homoserine <=> O-Succinyl-L-homoserine. Succinyl-CoA + L-Homoserine <=> CoA + O-Succinyl-L-homoserine (R01777, EC 2.3.1.46). Catalysed by homoserine O-succinyltransferase/O-acetyltransferase: CK911_14320.
  O-Succinyl-L-homoserine <=> Succinate + L-Cystathionine. O-Succinyl-L-homoserine + L-Cysteine <=> L-Cystathionine + Succinate (R03260, EC 2.5.1.48). Catalysed by cystathionine gamma-synthase: metB (CK911_19410).
  Succinate <=> Succinyl-CoA. ATP + Succinate + CoA <=> ADP + Orthophosphate + Succinyl-CoA (R00405, EC 6.2.1.5). Catalysed by succinyl-CoA synthetase alpha subunit: CK911_05820; succinyl-CoA synthetase beta subunit: CK911_05815.
  Succinate <=> Fumarate. Quinone + Succinate <=> Hydroquinone + Fumarate (R02164, EC 1.3.5.1). Catalysed by succinate dehydrogenase flavoprotein subunit: CK911_05795; succinate dehydrogenase iron-sulfur subunit: sdhB (CK911_05800); succinate dehydrogenase cytochrome b subunit: CK911_05785; succinate dehydrogenase membrane anchor subunit: sdhD (CK911_05790); succinate dehydrogenase flavoprotein subunit: CK911_12145; succinate dehydrogenase iron-sulfur subunit: CK911_12150; succinate dehydrogenase subunit C: CK911_12155; succinate dehydrogenase subunit D: CK911_12160.
  L-Threonine <=> 2-Oxobutanoate. L-Threonine <=> 2-Oxobutanoate + Ammonia (R00996, EC 4.3.1.19). Catalysed by threonine dehydratase: CK911_02455, ilvA.
  Fe-coproporphyrin III <=> Coproporphyrin III. Fe-coproporphyrin III + 2 H+ <=> Coproporphyrin III + Fe2+ (R11329, EC 4.99.1.9). Catalysed by protoporphyrin/coproporphyrin ferrochelatase: CK911_05630.
  Aminofructose 6-phosphate <=> Iminoerythrose 4-phosphate. Aminofructose 6-phosphate + D-Ribose 5-phosphate <=> Iminoerythrose 4-phosphate + Sedoheptulose 7-phosphate (R06590, EC 2.2.1.1). Catalysed by transketolase: tkt.
  AMP <=> ADP. ATP + AMP <=> 2 ADP (R00127, EC 2.7.4.3). Catalysed by adenylate kinase: CK911_05625.
  IMP <=> 1-(5'-Phosphoribosyl)-5-formamido-4-imidazolecarboxamide. IMP + H2O <=> 1-(5'-Phosphoribosyl)-5-formamido-4-imidazolecarboxamide (R01127, EC 3.5.4.10). Catalysed by phosphoribosylaminoimidazolecarboxamide formyltransferase / IMP cyclohydrolase: purH (CK911_20305).
  IMP <=> Xanthosine 5'-phosphate. IMP + NAD+ + H2O <=> Xanthosine 5'-phosphate + NADH + H+ (R01130, EC 1.1.1.205). Catalysed by IMP dehydrogenase: CK911_05275.
  Xanthosine 5'-phosphate <=> Xanthine. Xanthosine 5'-phosphate + Diphosphate <=> Xanthine + 5-Phospho-alpha-D-ribose 1-diphosphate (R02142, EC 2.4.2.22, 2.4.2.8). Catalysed by hypoxanthine phosphoribosyltransferase: hpt (CK911_13205); xanthine phosphoribosyltransferase: CK911_20885.
  Xanthosine 5'-phosphate <=> Xanthosine. Xanthosine 5'-phosphate + H2O <=> Xanthosine + Orthophosphate (R02719, EC 3.1.3.5). Catalysed by 5'-nucleotidase: CK911_05300, CK911_11595; 5'-nucleotidase: CK911_04950; 5'/3'-nucleotidase: CK911_12975; 5'-nucleotidase / UDP-sugar diphosphatase: ushA (CK911_12140).
  Xanthosine <=> Xanthine. Xanthosine + Orthophosphate <=> Xanthine + alpha-D-Ribose 1-phosphate (R02297, EC 2.4.2.1). Catalysed by purine-nucleoside phosphorylase: deoD (CK911_02380), deoD (CK911_20070); purine/pyrimidine-nucleoside phosphorylase: CK911_06390.
  L-Asparagine <=> L-Aspartate. ATP + L-Aspartate + Ammonia <=> AMP + Diphosphate + L-Asparagine (R00483, EC 6.3.1.1). Catalysed by aspartate--ammonia ligase: CK911_16000.
  L-Asparagine <=> L-Aspartate. L-Asparagine + H2O <=> L-Aspartate + Ammonia (R00485, EC 3.5.1.1). Catalysed by L-asparaginase: CK911_12620, CK911_14505.
  Sulfate <=> Adenylyl sulfate. ATP + Sulfate <=> Diphosphate + Adenylyl sulfate (R00529, EC 2.7.7.4). Catalysed by sulfate adenylyltransferase subunit 1: CK911_13385; sulfate adenylyltransferase subunit 2: CK911_13390.
  L-Asparagine <=> L-Aspartate. ATP + L-Aspartate + L-Glutamine + H2O <=> AMP + Diphosphate + L-Asparagine + L-Glutamate (R00578, EC 6.3.5.4). Catalysed by asparagine synthase (glutamine-hydrolysing): asnB (CK911_04935).
  N-Acetylornithine <=> L-Ornithine. N-Acetylornithine + H2O <=> Acetate + L-Ornithine (R00669, EC 3.5.1.16). Catalysed by acetylornithine deacetylase: CK911_14625.
  Ethanol <=> Acetaldehyde. Ethanol + NAD+ <=> Acetaldehyde + NADH + H+ (R00754, EC 1.1.1.1). Catalysed by S-(hydroxymethyl)glutathione dehydrogenase / alcohol dehydrogenase: CK911_16415; acetaldehyde dehydrogenase / alcohol dehydrogenase: CK911_03760; alcohol dehydrogenase: CK911_10220.
  5-Phosphoribosylamine <=> 5-Phospho-alpha-D-ribose 1-diphosphate. 5-Phosphoribosylamine + Diphosphate + L-Glutamate <=> L-Glutamine + 5-Phospho-alpha-D-ribose 1-diphosphate + H2O (R01072, EC 2.4.2.14). Catalysed by amidophosphoribosyltransferase: CK911_05615.
  L-Leucine <=> 4-Methyl-2-oxopentanoate. L-Leucine + 2-Oxoglutarate <=> 4-Methyl-2-oxopentanoate + L-Glutamate (R01090, EC 2.6.1.42). Catalysed by branched-chain amino acid aminotransferase: CK911_16310.
  Butanoyl-CoA <=> Crotonoyl-CoA. Butanoyl-CoA + NAD+ <=> Crotonoyl-CoA + NADH + H+ (R01171, EC 1.3.1.44). Catalysed by enoyl-[acyl-carrier protein] reductase / trans-2-enoyl-CoA reductase (NAD+): CK911_03230, CK911_17530.
  alpha-D-Glucose <=> beta-D-Glucose (R01602, EC 5.1.3.3). Catalysed by aldose 1-epimerase: galM (CK911_17865).
  beta-D-Glucose <=> beta-D-Glucose 6-phosphate. ATP + beta-D-Glucose <=> ADP + beta-D-Glucose 6-phosphate (R01600, EC 2.7.1.2). Catalysed by glucokinase: CK911_10815.
  beta-D-Glucose <=> beta-D-Glucose 6-phosphate. Polyphosphate + beta-D-Glucose <=> Polyphosphate + beta-D-Glucose 6-phosphate (R02187, EC 2.7.1.63). Catalysed by polyphosphate glucokinase: CK911_20735.
  alpha-D-Glucose <=> alpha-D-Glucose 6-phosphate. ATP + alpha-D-Glucose <=> ADP + alpha-D-Glucose 6-phosphate (R01786, EC 2.7.1.2). Catalysed by glucokinase: CK911_10815.
  (S)-3-Hydroxybutanoyl-CoA <=> Acetoacetyl-CoA. (S)-3-Hydroxybutanoyl-CoA + NAD+ <=> Acetoacetyl-CoA + NADH + H+ (R01975, EC 1.1.1.35). Catalysed by 3-hydroxyacyl-CoA dehydrogenase / enoyl-CoA hydratase / 3-hydroxybutyryl-CoA epimerase: fadJ (CK911_05950); 3-hydroxyacyl-CoA dehydrogenase / enoyl-CoA hydratase / 3-hydroxybutyryl-CoA epimerase / enoyl-CoA isomerase: fadB (CK911_16770).
  alpha-D-Glucose <=> alpha-D-Glucose 6-phosphate. Polyphosphate + alpha-D-Glucose <=> Polyphosphate + alpha-D-Glucose 6-phosphate (R02189, EC 2.7.1.63). Catalysed by polyphosphate glucokinase: CK911_20735.
  N-Acetylornithine <=> N-Acetyl-L-glutamate 5-semialdehyde. N-Acetylornithine + 2-Oxoglutarate <=> N-Acetyl-L-glutamate 5-semialdehyde + L-Glutamate (R02283, EC 2.6.1.11). Catalysed by acetylornithine/N-succinyldiaminopimelate aminotransferase: CK911_12000.
  Long-chain acyl-CoA <=> Long-chain alcohol. Long-chain acyl-CoA + 2 NADPH + 2 H+ <=> Long-chain alcohol + 2 NADP+ + CoA (R10104, EC 1.2.1.84). Catalysed by alcohol-forming fatty acyl-CoA reductase: CK911_06720.
  Long-chain alcohol <=> Wax ester. Long-chain acyl-CoA + Long-chain alcohol <=> CoA + Wax ester (R13459, EC 2.3.1.75). Catalysed by wax synthase / diacylglycerol O-acyltransferase: CK911_06695.
  (S)-3-Hydroxybutanoyl-CoA <=> Crotonoyl-CoA. (S)-3-Hydroxybutanoyl-CoA <=> Crotonoyl-CoA + H2O (R03026, EC 4.2.1.17). Catalysed by 3-hydroxyacyl-CoA dehydrogenase / enoyl-CoA hydratase / 3-hydroxybutyryl-CoA epimerase: fadJ; 3-hydroxyacyl-CoA dehydrogenase / enoyl-CoA hydratase / 3-hydroxybutyryl-CoA epimerase / enoyl-CoA isomerase: fadB.
  Links (S)-2-Methylbutanoyl-CoA and CoA. (S)-2-Methylbutanoyl-CoA + Enzyme N6-(dihydrolipoyl)lysine <=> CoA + [Dihydrolipoyllysine-residue (2-methylpropanoyl)transferase] S-(2-methylbutanoyl)dihydrolipoyllysine (R03174, EC 2.3.1.168). Catalysed by 2-oxoisovalerate dehydrogenase E2 component (dihydrolipoyl transacylase): CK911_03555.
  5-Phosphoribosylamine <=> 5'-Phosphoribosylglycinamide. ATP + 5-Phosphoribosylamine + Glycine <=> ADP + Orthophosphate + 5'-Phosphoribosylglycinamide (R04144, EC 6.3.4.13). Catalysed by phosphoribosylamine---glycine ligase: CK911_20310.
  5'-Phosphoribosylglycinamide <=> 5'-Phosphoribosyl-N-formylglycinamide. 10-Formyltetrahydrofolate + 5'-Phosphoribosylglycinamide <=> Tetrahydrofolate + 5'-Phosphoribosyl-N-formylglycinamide (R04325, EC 2.1.2.2). Catalysed by phosphoribosylglycinamide formyltransferase 1: CK911_04080.
  5'-Phosphoribosyl-N-formylglycinamide <=> 2-(Formamido)-N1-(5'-phosphoribosyl)acetamidine. ATP + 5'-Phosphoribosyl-N-formylglycinamide + L-Glutamine + H2O <=> ADP + Orthophosphate + 2-(Formamido)-N1-(5'-phosphoribosyl)acetamidine + L-Glutamate (R04463, EC 6.3.5.3). Catalysed by phosphoribosylformylglycinamidine synthase: CK911_08930.
  2-(Formamido)-N1-(5'-phosphoribosyl)acetamidine <=> Aminoimidazole ribotide. ATP + 2-(Formamido)-N1-(5'-phosphoribosyl)acetamidine <=> ADP + Orthophosphate + Aminoimidazole ribotide (R04208, EC 6.3.3.1). Catalysed by phosphoribosylformylglycinamidine cyclo-ligase: CK911_04085.
  Aminoimidazole ribotide <=> 5-Carboxyamino-1-(5-phospho-D-ribosyl)imidazole. ATP + Aminoimidazole ribotide + HCO3- <=> ADP + Orthophosphate + 5-Carboxyamino-1-(5-phospho-D-ribosyl)imidazole (R07404, EC 6.3.4.18). Catalysed by 5-(carboxyamino)imidazole ribonucleotide synthase: CK911_17560.
  5-Carboxyamino-1-(5-phospho-D-ribosyl)imidazole <=> 1-(5-Phospho-D-ribosyl)-5-amino-4-imidazolecarboxylate (R07405, EC 5.4.99.18). Catalysed by 5-(carboxyamino)imidazole ribonucleotide mutase: purE (CK911_16130), purE (CK911_17565).
  1-(5-Phospho-D-ribosyl)-5-amino-4-imidazolecarboxylate <=> 1-(5'-Phosphoribosyl)-5-amino-4-(N-succinocarboxamide)-imidazole. ATP + 1-(5-Phospho-D-ribosyl)-5-amino-4-imidazolecarboxylate + L-Aspartate <=> ADP + Orthophosphate + 1-(5'-Phosphoribosyl)-5-amino-4-(N-succinocarboxamide)-imidazole (R04591, EC 6.3.2.6). Catalysed by phosphoribosylaminoimidazole-succinocarboxamide synthase: CK911_20640.
  1-(5'-Phosphoribosyl)-5-amino-4-(N-succinocarboxamide)-imidazole <=> 1-(5'-Phosphoribosyl)-5-amino-4-imidazolecarboxamide. 1-(5'-Phosphoribosyl)-5-amino-4-(N-succinocarboxamide)-imidazole <=> Fumarate + 1-(5'-Phosphoribosyl)-5-amino-4-imidazolecarboxamide (R04559, EC 4.3.2.2). Catalysed by adenylosuccinate lyase: CK911_11040.
  1-(5'-Phosphoribosyl)-5-amino-4-imidazolecarboxamide <=> 1-(5'-Phosphoribosyl)-5-formamido-4-imidazolecarboxamide. 10-Formyltetrahydrofolate + 1-(5'-Phosphoribosyl)-5-amino-4-imidazolecarboxamide <=> Tetrahydrofolate + 1-(5'-Phosphoribosyl)-5-formamido-4-imidazolecarboxamide (R04560, EC 2.1.2.3). Catalysed by phosphoribosylaminoimidazolecarboxamide formyltransferase / IMP cyclohydrolase: purH.
  5'-Phosphoribosylglycinamide <=> 5'-Phosphoribosyl-N-formylglycinamide. Formate + ATP + 5'-Phosphoribosylglycinamide <=> ADP + Orthophosphate + 5'-Phosphoribosyl-N-formylglycinamide (R06974, EC 6.3.1.21). Catalysed by phosphoribosylglycinamide formyltransferase 2: CK911_07610.
  (2S,3S)-3-Hydroxy-2-methylbutanoyl-CoA <=> 2-Methylacetoacetyl-CoA. (2S,3S)-3-Hydroxy-2-methylbutanoyl-CoA + NAD+ <=> 2-Methylacetoacetyl-CoA + NADH + H+ (R04203, EC 1.1.1.35). Catalysed by 3-hydroxyacyl-CoA dehydrogenase / enoyl-CoA hydratase / 3-hydroxybutyryl-CoA epimerase: fadJ; 3-hydroxyacyl-CoA dehydrogenase / enoyl-CoA hydratase / 3-hydroxybutyryl-CoA epimerase / enoyl-CoA isomerase: fadB.
  (2S,3S)-3-Hydroxy-2-methylbutanoyl-CoA <=> 2-Methylbut-2-enoyl-CoA. (2S,3S)-3-Hydroxy-2-methylbutanoyl-CoA <=> 2-Methylbut-2-enoyl-CoA + H2O (R04204, EC 4.2.1.17). Catalysed by 3-hydroxyacyl-CoA dehydrogenase / enoyl-CoA hydratase / 3-hydroxybutyryl-CoA epimerase: fadJ; 3-hydroxyacyl-CoA dehydrogenase / enoyl-CoA hydratase / 3-hydroxybutyryl-CoA epimerase / enoyl-CoA isomerase: fadB.
  2-Octaprenyl-6-methoxy-1,4-benzoquinone <=> 2-Octaprenyl-3-methyl-6-methoxy-1,4-benzoquinone. 2-Octaprenyl-6-methoxy-1,4-benzoquinone + S-Adenosyl-L-methionine <=> 2-Octaprenyl-3-methyl-6-methoxy-1,4-benzoquinone + S-Adenosyl-L-homocysteine (R04990). Catalysed by demethylmenaquinone methyltransferase / 2-methoxy-6-polyprenyl-1,4-benzoquinol methylase: CK911_17045.
  2-Octaprenyl-3-methyl-5-hydroxy-6-methoxy-1,4-benzoquinone <=> Ubiquinone-8. 2-Octaprenyl-3-methyl-5-hydroxy-6-methoxy-1,4-benzoquinone + S-Adenosyl-L-methionine <=> Ubiquinone-8 + S-Adenosyl-L-homocysteine (R05614, EC 2.1.1.64). Catalysed by 2-polyprenyl-6-hydroxyphenyl methylase / 3-demethylubiquinone-9 3-methyltransferase: CK911_07135.
  UDP-glucose <=> D-Glucose 1-phosphate. UTP + D-Glucose 1-phosphate <=> Diphosphate + UDP-glucose (R00289, EC 2.7.7.9). Catalysed by UTP--glucose-1-phosphate uridylyltransferase: galU (CK911_20590).
  D-Fructose <=> D-Fructose 6-phosphate. ATP + D-Fructose <=> ADP + D-Fructose 6-phosphate (R00760, EC 2.7.1.4). Catalysed by fructokinase: CK911_00025, CK911_10320.
  Sucrose <=> D-Fructose. Sucrose + H2O <=> D-Fructose + D-Glucose (R00801, EC 3.2.1.20, 3.2.1.26). Catalysed by alpha-glucosidase: CK911_17930; beta-fructofuranosidase: CK911_10310.
  (S)-3-Methyl-2-oxopentanoic acid + Enzyme N6-(lipoyl)lysine <=> [Dihydrolipoyllysine-residue (2-methylpropanoyl)transferase] S-(2-methylbutanoyl)dihydrolipoyllysine + CO2 (R04225, EC 1.2.4.4). Catalysed by 2-oxoisovalerate dehydrogenase E1 component subunit alpha: pdhA (CK911_03545); 2-oxoisovalerate dehydrogenase E1 component subunit beta: CK911_03550.
  Enzyme N6-(dihydrolipoyl)lysine + NAD+ <=> Enzyme N6-(lipoyl)lysine + NADH + H+ (R07618, EC 1.8.1.4). Catalysed by dihydrolipoyl dehydrogenase: lpdA.
  Sinigrin-6-phosphate + H2O <=> Allyl isothiocyanate + Sulfate + D-Glucose 6-phosphate (R13792, EC 3.2.1.86). Catalysed by 6-phospho-beta-glucosidase: CK911_08360, CK911_11280.

Other genes on the map:
  CK911_16925: thiosulfate sulfurtransferase GlpE [K02439; EC 2.8.1.1]
  CK911_06580: phosphate acyltransferase [K03621; EC 2.3.1.274]
  aguB (CK911_19200): N-carbamoylputrescine amidase [K12251; EC 3.5.1.53]
  CK911_09050: SCP2 domain-containing protein [K24843]

This pathway is Biosynthesis of secondary metabolites - Aeromonas sp. CU5.
KEGG pathway aem01110

Modules complete in this genome:
  Valine/isoleucine biosynthesis, pyruvate => valine / 2-oxobutanoate => isoleucine (M00019)
  Cysteine biosynthesis, serine => cysteine (M00021)
  Shikimate pathway, phosphoenolpyruvate + erythrose-4P => chorismate (M00022)
  Tryptophan biosynthesis, chorismate => tryptophan (M00023)
  Phenylalanine biosynthesis, chorismate => phenylpyruvate => phenylalanine (M00024)
  Riboflavin biosynthesis, plants and bacteria, GTP => riboflavin/FMN/FAD (M00125)
  Glyoxylate cycle (M00012)
  Menaquinone biosynthesis, chorismate (+ polyprenyl-PP) => menaquinol (M00116)
  Ubiquinone biosynthesis, prokaryotes, chorismate (+ polyprenyl-PP) => ubiquinol (M00117)
  Threonine biosynthesis, aspartate => homoserine => threonine (M00018)
  Heme biosynthesis, plants and bacteria, glutamate => heme (M00121)
  Leucine biosynthesis, 2-oxoisovalerate => 2-oxoisocaproate (M00432)
  Siroheme biosynthesis, glutamyl-tRNA => siroheme (M00846)
  dTDP-L-Rha biosynthesis, Glc-1P => dTDP-L-Rha (M00793)
  Ubiquinone biosynthesis, O2-independent, prokaryotes, chorismate (+ polyprenyl-PP) => ubiquinol (M00989)
